Streptomycin biosynthesis in Lentilactobacillus senioris DSM 24302 = JCM 17472
Subsystem of Lactobacillus senioris DSM 24302 = JCM 17472 (Tjmoutinho/Lactobacillus), a genome-scale metabolic model of Lentilactobacillus senioris DSM 24302 = JCM 17472. It holds 3 reactions and 4 genes.
The model file names no subsystems; reactions are grouped by the subsystem or pathway that their identifiers have in BiGG, VMH, KEGG or MetaCyc, so a group may be only a fragment of its pathway.

- H2O + Inositol 3-phosphate -> Phosphate + L-Inositol in the cytosol. 1D-myo-Inositol 3-phosphate phosphohydrolase (EC 3.1.3.25), encoded by 1423802_._4_._peg_._30.
- ATP + Streptomycin <-> ADP + Streptomycin 6-phosphate in the cytosol. ATP:streptomycin 6-phosphotransferase (EC 2.7.1.72), encoded by 1423802_._4_._peg_._729 or 1423802_._4_._peg_._844.
- ATP + D-Glucose <-> ADP + H+ + D-glucose-6-phosphate in the cytosol. ATP:D-glucose 6-phosphotransferase (EC 2.7.1.1, 2.7.1.2), encoded by 1423802_._4_._peg_._647.